One subsystem of Achromobacter xylosoxidans GCA_001559195.2 (cristalzucsd/Achromobacter_xylosoxidans), a genome-scale metabolic model of Achromobacter xylosoxidans: 18 reactions and 17 genes.
The model file names no subsystems; reactions are grouped by the subsystem or pathway that their identifiers have in BiGG, VMH, KEGG or MetaCyc, so a group may be only a fragment of its pathway.

reaction | equation | compartment | EC | gene rule | PMID
Fructose-bisphosphatase | D-Fructose 1,6-bisphosphate + H2O => Phosphate + D-Fructose 6-phosphate | cytoplasm | 3.1.3.11 | G_AMH06466__46__1 [AMH06466.1] | -
Glucose-6-phosphate isomerase | D-Glucose 6-phosphate <=> D-Fructose 6-phosphate | cytoplasm | 5.3.1.9 | G_AMH04560__46__1 [AMH04560.1] or G_AUZ18939__46__1 [AUZ18939.1] | -
Fructose 6-phosphate aldolase | D-Fructose 6-phosphate <=> Glyceraldehyde 3-phosphate + Dihydroxyacetone | cytoplasm | 4.1.2 | G_AUZ18401__46__1 [AUZ18401.1] | -
Fructose-bisphosphate aldolase | D-Fructose 1,6-bisphosphate <=> Dihydroxyacetone phosphate + Glyceraldehyde 3-phosphate | cytoplasm | 4.1.2.13 | G_AMH04848__46__1 [AMH04848.1] | -
Triose-phosphate isomerase | Dihydroxyacetone phosphate <=> Glyceraldehyde 3-phosphate | cytoplasm | 5.3.1.1 | G_AUZ19616__46__1 [AUZ19616.1] | -
Glyceraldehyde-3-phosphate dehydrogenase | NAD+ + Glyceraldehyde 3-phosphate + Phosphate <=> 3-Phospho-D-glyceroyl phosphate + H+ + NADH | cytoplasm | 1.2.1.12, 1.2.1.59 | G_AUZ18768__46__1 [AUZ18768.1] | -
Phosphoglycerate kinase | 3-Phospho-D-glycerate + ATP <=> 3-Phospho-D-glyceroyl phosphate + ADP | cytoplasm | 2.7.2.3 | G_AMH04880__46__1 [AMH04880.1] | -
Glucose-1-phosphate adenylyltransferase | H+ + ATP + D-Glucose 1-phosphate => ADPglucose + Diphosphate | cytoplasm | 2.7.7.27 | - | -
Glycogen synthase (ADPGlc) | ADPglucose => H+ + ADP + Glycogen | cytoplasm | 2.4.1.21 | - | -
1,4-alpha-glucan branching enzyme (glycogen -> bglycogen) | Glycogen => Branching glycogen | cytoplasm | 2.4.1.18 | G_AUZ18551__46__1 [AUZ18551.1] | -
Glycogen debranching enzyme (bglycogen -> glycogen) | Branching glycogen => Glycogen | cytoplasm | 2.4.1.18 | G_AUZ18551__46__1 [AUZ18551.1] | -
Glucose-1-phosphatase | D-Glucose 1-phosphate + H2O => Phosphate + D-Glucose | cytoplasm | 3.1.3.10 | - | -
Enolase | D-Glycerate 2-phosphate <=> Phosphoenolpyruvate + H2O | cytoplasm | 4.2.1.11 | G_AMH06322__46__1 [AMH06322.1] or G_AUZ18314__46__1 [AUZ18314.1] | -
Pyruvate kinase | Phosphoenolpyruvate + H+ + ADP => ATP + Pyruvate | cytoplasm | 2.7.1.40 | G_AMH06042__46__1 [AMH06042.1] | -
Phosphoenolpyruvate synthase | ATP + H2O + Pyruvate => Phosphoenolpyruvate + 2 H+ + Phosphate + AMP | cytoplasm | 2.7.9.2 | G_AMH06919__46__1 [AMH06919.1] or G_AMH06681__46__2 [AMH06681.2] or G_AMH07554__46__2 [AMH07554.2] | -
Glucose-1-phosphatase | H2O + D-Glucose 1-phosphate => D-Glucose + Phosphate | periplasm | 3.1.3.10 | - | -
Phosphoglycerate mutase | D-Glycerate 2-phosphate <=> 3-Phospho-D-glycerate | cytoplasm | 5.4.2.1, 5.4.2.11, 5.4.2.12 | G_AMH05327__46__1 [AMH05327.1] | -
Glucose-6-phosphate phosphatase | H2O + D-Glucose 6-phosphate => Phosphate + D-Glucose | cytoplasm | 3.1.3.9, 3.1.3.58 | G_AMH04077__46__1 [AMH04077.1] | -

Subsystem: Glycolysis / Gluconeogenesis